Cardiolipin Biosynthesis CL(i-12:0/a-25:0/a-25:0/i-12:0) (SMP0050833, PW051741)

Organism: Homo sapiens
Category: Disease

Description:
Cardiolipin (CL) is an important component of the inner mitochondrial membrane where it constitutes about 20% of the total lipid composition. It is essential for the optimal function of numerous enzymes that are involved in mitochondrial energy metabolism. (Wikipedia) Cardiolipin biosynthesis occurs mainly in the mitochondria, but there also exists an alternative synthesis route for CDP-diacylglycerol that takes place in the endoplasmic reticulum. This second route may supplement this pathway. All membrane-localized enzymes are coloured dark green in the image. First, dihydroxyacetone phosphate (or glycerone phosphate) from glycolysis is used by the cytosolic enzyme glycerol-3-phosphate dehydrogenase [NAD(+)] to synthesize sn-glycerol 3-phosphate. Second, the mitochondrial outer membrane enzyme glycerol-3-phosphate acyltransferase esterifies an acyl-group to the sn-1 position of sn-glycerol 3-phosphate to form 1-acyl-sn-glycerol 3-phosphate (lysophosphatidic acid or LPA). Third, the enzyme 1-acyl-sn-glycerol-3-phosphate acyltransferase converts LPA into phosphatidic acid (PA or 1,2-diacyl-sn-glycerol 3-phosphate) by esterifying an acyl-group to the sn-2 position of the glycerol backbone. PA is then transferred to the inner mitochondrial membrane to continue cardiolipin synthesis. Fourth, magnesium-dependent phosphatidate cytidylyltransferase catalyzes the conversion of PA into CDP-diacylglycerol. Fifth, CDP-diacylglycerol--glycerol-3-phosphate 3-phosphatidyltransferase synthesizes phosphatidylglycerophosphate (PGP). Sixth, phosphatidylglycerophosphatase and protein-tyrosine phosphatase dephosphorylates PGP to form phosphatidylglycerol (PG). Last, cardiolipin synthase catalyzes the synthesis of cardiolipin by transferring a phosphatidyl group from a second CDP-diacylglycerol to PG. It requires a divalent metal cation cofactor. Newly synthesized cardiolipins undergo remodeling, a process carried out by the enzyme tafazzin. A mutated tafazzin gene disrupts this post-synthetic remodeling and causes Barth syndrome (BTHS), an X-linked human disease (PMID: 16973164). BTHS patients seem to lack acyl specificity and consequently, many potential cardiolipin species can exist (PMID: 16226238).

Proteins:
Phosphatidate cytidylyltransferase 2 (CDS2, O95674); Cardiolipin synthase (CRLS1, Q9UJA2); CDP-diacylglycerol--glycerol-3-phosphate 3-phosphatidyltransferase, mitochondrial (PGS1, Q32NB8); Glycerol-3-phosphate acyltransferase 1, mitochondrial (GPAM, Q9HCL2); Glycerol-3-phosphate dehydrogenase [NAD(+)], cytoplasmic (GPD1, P21695); Phosphatidylglycerophosphatase and protein-tyrosine phosphatase 1 (PTPMT1, Q8WUK0); 1-acyl-sn-glycerol-3-phosphate acyltransferase epsilon (AGPAT5, Q9NUQ2)

Metabolites:
Anteisopentacosanoyl-CoA; CDP-DG(a-25:0/i-12:0); CDP-DG(i-12:0/a-25:0); CL(i-12:0/a-25:0/a-25:0/i-12:0); Coenzyme A; Cytidine monophosphate; Cytidine triphosphate; Dihydroxyacetone phosphate; Glycerol 3-phosphate; Hydrogen Ion; Isododecanoyl-CoA; LPA(i-12:0/0:0); NAD; NADH; PA(i-12:0/a-25:0); PG(i-12:0/a-25:0); PGP(i-12:0/a-25:0); Phosphate; Pyrophosphate; Water

Reactions:
1. NADH + Dihydroxyacetone phosphate + Hydrogen Ion => NAD + Glycerol 3-phosphate; catalyst: Glycerol-3-phosphate dehydrogenase [NAD(+)], cytoplasmic (GPD1)
2. Isododecanoyl-CoA + Glycerol 3-phosphate => Coenzyme A + LPA(i-12:0/0:0); catalyst: Glycerol-3-phosphate acyltransferase 1, mitochondrial (GPAM)
3. LPA(i-12:0/0:0) + Anteisopentacosanoyl-CoA => Coenzyme A + PA(i-12:0/a-25:0); catalyst: 1-acyl-sn-glycerol-3-phosphate acyltransferase epsilon (AGPAT5)
4. PA(i-12:0/a-25:0) + Cytidine triphosphate => CDP-DG(i-12:0/a-25:0) + Pyrophosphate; catalyst: Phosphatidate cytidylyltransferase 2 (CDS2); EC 2.7.7.41
5. CDP-DG(i-12:0/a-25:0) + Glycerol 3-phosphate => Cytidine monophosphate + PGP(i-12:0/a-25:0); catalyst: CDP-diacylglycerol--glycerol-3-phosphate 3-phosphatidyltransferase, mitochondrial (PGS1); EC 2.7.8.5
6. Water + PGP(i-12:0/a-25:0) => PG(i-12:0/a-25:0) + Phosphate; catalyst: Phosphatidylglycerophosphatase and protein-tyrosine phosphatase 1 (PTPMT1)
7. PG(i-12:0/a-25:0) + CDP-DG(a-25:0/i-12:0) => Cytidine monophosphate + CL(i-12:0/a-25:0/a-25:0/i-12:0); catalyst: Cardiolipin synthase (CRLS1)

Linked pathways:
Glycolysis via Dihydroxyacetone phosphate

References:
PMID 16678169, PMID 21173190, PMID 22409430, PMID 18238778, PMID 16460752, PMID 24549054, PMID 7772607, PMID 14702039, PMID 17974005